One subsystem of AGORA2 Pseudomonas psychrophila HA 4, a genome-scale metabolic model of Pseudomonas psychrophila HA 4, version 2.01: 3 reactions and 2 genes.
Reactions are grouped by the subsystem they have in other AGORA2 strains.

1. Dimethylallyltranstransferase, EC 2.5.1.1
   Dimethylallyl diphosphate + Isopentenyl diphosphate -> Geranyl diphosphate + Diphosphate  (cytoplasm)
   Genes: unknown gene and B347_RS0109225 and unknown genes

2. Geranyltranstransferase, EC 2.5.1.10
   Geranyl diphosphate + Isopentenyl diphosphate -> Farnesyl diphosphate + Diphosphate  (cytoplasm)
   Genes: unknown gene and B347_RS0109225 and unknown genes

3. Farnesyltranstransferase (Trans, Trans, Cis-Geranylgeranyl Diphosphate-Generating), EC 2.5.1.-
   Farnesyl diphosphate + Isopentenyl diphosphate -> Diphosphate + trans,trans,cis-Geranylgeranyl diphosphate  (cytoplasm)
   Genes: B347_RS0120610

Genes: B347_RS0109225, B347_RS0120610

Subsystem: Cholesterol metabolism